One subsystem of ecModel_batch (SysBioChalmers/EnzymeConstrained_humanModels), a genome-scale metabolic model of Homo sapiens: 21240 reactions and 2308 genes (part 103 of 103).
The model file names no subsystems; reactions are grouped by the subsystem or pathway that their identifiers have in BiGG, VMH, KEGG or MetaCyc, so a group may be only a fragment of its pathway.

reaction | equation | compartment | EC | gene rule | PMID
Long-Chain-Fatty-Acid- Coenzyme A Ligase (reversible) (No3) | 0.000231481 prot_P33121 [extracellular] + pmet_RE3446M_REV [mitochondria] => 10,11-dihydro-12-epi-LTB4 [mitochondria] + ATP [mitochondria] + CoA [mitochondria] | several | - | ACSL1 | -
Long-Chain-Fatty-Acid- Coenzyme A Ligase (reversible) (No4) | 0.000231481 prot_Q9UKU0 [extracellular] + pmet_RE3446M_REV [mitochondria] => 10,11-dihydro-12-epi-LTB4 [mitochondria] + ATP [mitochondria] + CoA [mitochondria] | several | - | ACSL6 | -
Long-Chain-Fatty-Acid- Coenzyme A Ligase (reversible) (No5) | 0.000231481 prot_Q9ULC5 [extracellular] + pmet_RE3446M_REV [mitochondria] => 10,11-dihydro-12-epi-LTB4 [mitochondria] + ATP [mitochondria] + CoA [mitochondria] | several | - | ACSL5 | -
Long-Chain-Fatty-Acid- Coenzyme A Ligase (reversible) (No1) | 0.000231481 prot_O60488 [extracellular] + pmet_RE3446R_REV [endoplasmic reticulum] => ATP [endoplasmic reticulum] + CoA [endoplasmic reticulum] + 10,11-dihydro-12-epi-LTB4 [endoplasmic reticulum] | several | - | ACSL4 | -
Long-Chain-Fatty-Acid- Coenzyme A Ligase (reversible) (No2) | 0.000231481 prot_O95573 [extracellular] + pmet_RE3446R_REV [endoplasmic reticulum] => ATP [endoplasmic reticulum] + CoA [endoplasmic reticulum] + 10,11-dihydro-12-epi-LTB4 [endoplasmic reticulum] | several | - | ACSL3 | -
Long-Chain-Fatty-Acid- Coenzyme A Ligase (reversible) (No3) | 0.000231481 prot_O14975 [extracellular] + pmet_RE3446R_REV [endoplasmic reticulum] => ATP [endoplasmic reticulum] + CoA [endoplasmic reticulum] + 10,11-dihydro-12-epi-LTB4 [endoplasmic reticulum] | several | - | SLC27A2 | -
Long-Chain-Fatty-Acid- Coenzyme A Ligase (reversible) (No4) | 0.000231481 prot_P33121 [extracellular] + pmet_RE3446R_REV [endoplasmic reticulum] => ATP [endoplasmic reticulum] + CoA [endoplasmic reticulum] + 10,11-dihydro-12-epi-LTB4 [endoplasmic reticulum] | several | - | ACSL1 | -
Long-Chain-Fatty-Acid- Coenzyme A Ligase (reversible) (No5) | 0.000231481 prot_Q9UKU0 [extracellular] + pmet_RE3446R_REV [endoplasmic reticulum] => ATP [endoplasmic reticulum] + CoA [endoplasmic reticulum] + 10,11-dihydro-12-epi-LTB4 [endoplasmic reticulum] | several | - | ACSL6 | -
Long-Chain-Fatty-Acid- Coenzyme A Ligase (reversible) (No6) | 0.000231481 prot_Q9ULC5 [extracellular] + pmet_RE3446R_REV [endoplasmic reticulum] => ATP [endoplasmic reticulum] + CoA [endoplasmic reticulum] + 10,11-dihydro-12-epi-LTB4 [endoplasmic reticulum] | several | - | ACSL5 | -
Long-Chain-Fatty-Acid- Coenzyme A Ligase (reversible) (No1) | 0.000231481 prot_O60488 [extracellular] + pmet_RE3446X_REV [peroxisome] => 10,11-dihydro-12-epi-LTB4 [peroxisome] + ATP [peroxisome] + CoA [peroxisome] | several | - | ACSL4 | -
Long-Chain-Fatty-Acid- Coenzyme A Ligase (reversible) (No2) | 0.000231481 prot_O95573 [extracellular] + pmet_RE3446X_REV [peroxisome] => 10,11-dihydro-12-epi-LTB4 [peroxisome] + ATP [peroxisome] + CoA [peroxisome] | several | - | ACSL3 | -
Long-Chain-Fatty-Acid- Coenzyme A Ligase (reversible) (No3) | 0.000231481 prot_O14975 [extracellular] + pmet_RE3446X_REV [peroxisome] => 10,11-dihydro-12-epi-LTB4 [peroxisome] + ATP [peroxisome] + CoA [peroxisome] | several | - | SLC27A2 | -
Long-Chain-Fatty-Acid- Coenzyme A Ligase (reversible) (No4) | 0.000231481 prot_P33121 [extracellular] + pmet_RE3446X_REV [peroxisome] => 10,11-dihydro-12-epi-LTB4 [peroxisome] + ATP [peroxisome] + CoA [peroxisome] | several | - | ACSL1 | -
Long-Chain-Fatty-Acid- Coenzyme A Ligase (reversible) (No5) | 0.000231481 prot_Q9UKU0 [extracellular] + pmet_RE3446X_REV [peroxisome] => 10,11-dihydro-12-epi-LTB4 [peroxisome] + ATP [peroxisome] + CoA [peroxisome] | several | - | ACSL6 | -
Long-Chain-Fatty-Acid- Coenzyme A Ligase (reversible) (No6) | 0.000231481 prot_Q9ULC5 [extracellular] + pmet_RE3446X_REV [peroxisome] => 10,11-dihydro-12-epi-LTB4 [peroxisome] + ATP [peroxisome] + CoA [peroxisome] | several | - | ACSL5 | -
Carbonyl Reductase (NADPH) (reversible) (No1) | 1.55183e-06 prot_P16152 [extracellular] + pmet_RE3470C_REV [cytosol] => leukotriene B4 [cytosol] + NADP+ [cytosol] | several | - | CBR1 | -
Carbonyl Reductase (NADPH) (reversible) (No2) | 1.55183e-06 prot_O75828 [extracellular] + pmet_RE3470C_REV [cytosol] => leukotriene B4 [cytosol] + NADP+ [cytosol] | several | - | CBR3 | -
Dodecenoyl Coenzyme A Isomerase (reversible) (No1) | 1.52877e-07 prot_Q08426 [extracellular] + pmet_RE3582X_REV [peroxisome] => 18-COOH-(15E)-dinor-LTE4-CoA [peroxisome] | several | - | EHHADH | -
Dodecenoyl Coenzyme A Isomerase (reversible) (No2) | 1.0175e-05 prot_O75521 [extracellular] + pmet_RE3582X_REV [peroxisome] => 18-COOH-(15E)-dinor-LTE4-CoA [peroxisome] | several | - | ECI2 | -
Production of Decanoylcarnitine (reversible) (No1) | 0.00574384 prot_P50416 [extracellular] + pmet_C100CPT1_REV [cytosol] => decanoyl-CoA [cytosol] + L-carnitine [cytosol] | several | - | CPT1A | -
Production of Decanoylcarnitine (reversible) (No2) | 0.00574384 prot_Q8TCG5 [extracellular] + pmet_C100CPT1_REV [cytosol] => decanoyl-CoA [cytosol] + L-carnitine [cytosol] | several | - | CPT1C | -
Production of Decanoylcarnitine (reversible) (No3) | 0.00574384 prot_Q92523 [extracellular] + pmet_C100CPT1_REV [cytosol] => decanoyl-CoA [cytosol] + L-carnitine [cytosol] | several | - | CPT1B | -
Production of Decenoylcarnitine (reversible) (No1) | 0.00574384 prot_P50416 [extracellular] + pmet_C101CPT1_REV [cytosol] => L-carnitine [cytosol] + Decenoyl Coenzyme A [cytosol] | several | - | CPT1A | -
Production of Decenoylcarnitine (reversible) (No2) | 0.00574384 prot_Q8TCG5 [extracellular] + pmet_C101CPT1_REV [cytosol] => L-carnitine [cytosol] + Decenoyl Coenzyme A [cytosol] | several | - | CPT1C | -
Production of Decenoylcarnitine (reversible) (No3) | 0.00574384 prot_Q92523 [extracellular] + pmet_C101CPT1_REV [cytosol] => L-carnitine [cytosol] + Decenoyl Coenzyme A [cytosol] | several | - | CPT1B | -
Production of Decadienoylcarnitine (reversible) (No1) | 0.00574384 prot_P50416 [extracellular] + pmet_C102CPT1_REV [cytosol] => L-carnitine [cytosol] + Decadienoyl Coenzyme A [cytosol] | several | - | CPT1A | -
Production of Decadienoylcarnitine (reversible) (No2) | 0.00574384 prot_Q8TCG5 [extracellular] + pmet_C102CPT1_REV [cytosol] => L-carnitine [cytosol] + Decadienoyl Coenzyme A [cytosol] | several | - | CPT1C | -
Production of Decadienoylcarnitine (reversible) (No3) | 0.00574384 prot_Q92523 [extracellular] + pmet_C102CPT1_REV [cytosol] => L-carnitine [cytosol] + Decadienoyl Coenzyme A [cytosol] | several | - | CPT1B | -
Production of Sebacoylcarnitine (reversible) (No1) | 0.00574384 prot_P50416 [extracellular] + pmet_C10DCc_REV [cytosol] => L-carnitine [cytosol] + Sebacoyl Coenzyme A [cytosol] | several | - | CPT1A | -
Production of Sebacoylcarnitine (reversible) (No2) | 0.00574384 prot_Q8TCG5 [extracellular] + pmet_C10DCc_REV [cytosol] => L-carnitine [cytosol] + Sebacoyl Coenzyme A [cytosol] | several | - | CPT1C | -
Production of Sebacoylcarnitine (reversible) (No3) | 0.00574384 prot_Q92523 [extracellular] + pmet_C10DCc_REV [cytosol] => L-carnitine [cytosol] + Sebacoyl Coenzyme A [cytosol] | several | - | CPT1B | -
Production of 3-Ohdecanoylcarnitinec (reversible) (No1) | 0.00574384 prot_P50416 [extracellular] + pmet_C10OHc_REV [cytosol] => L-carnitine [cytosol] + (S)-hydroxydecanoyl-CoA [cytosol] | several | - | CPT1A | -
Production of 3-Ohdecanoylcarnitinec (reversible) (No2) | 0.00574384 prot_Q8TCG5 [extracellular] + pmet_C10OHc_REV [cytosol] => L-carnitine [cytosol] + (S)-hydroxydecanoyl-CoA [cytosol] | several | - | CPT1C | -
Production of 3-Ohdecanoylcarnitinec (reversible) (No3) | 0.00574384 prot_Q92523 [extracellular] + pmet_C10OHc_REV [cytosol] => L-carnitine [cytosol] + (S)-hydroxydecanoyl-CoA [cytosol] | several | - | CPT1B | -
Production of Dodecanoylcarnitine (reversible) (No1) | 0.00574384 prot_P50416 [extracellular] + pmet_C120CPT1_REV [cytosol] => lauroyl-CoA [cytosol] + L-carnitine [cytosol] | several | - | CPT1A | -
Production of Dodecanoylcarnitine (reversible) (No2) | 0.00574384 prot_Q8TCG5 [extracellular] + pmet_C120CPT1_REV [cytosol] => lauroyl-CoA [cytosol] + L-carnitine [cytosol] | several | - | CPT1C | -
Production of Dodecanoylcarnitine (reversible) (No3) | 0.00574384 prot_Q92523 [extracellular] + pmet_C120CPT1_REV [cytosol] => lauroyl-CoA [cytosol] + L-carnitine [cytosol] | several | - | CPT1B | -
Production of Dodecenoylcarnitine (reversible) (No1) | 0.00574384 prot_P50416 [extracellular] + pmet_C121CPT1_REV [cytosol] => L-carnitine [cytosol] + (2E)-dodecenoyl-CoA [cytosol] | several | - | CPT1A | -
Production of Dodecenoylcarnitine (reversible) (No2) | 0.00574384 prot_Q8TCG5 [extracellular] + pmet_C121CPT1_REV [cytosol] => L-carnitine [cytosol] + (2E)-dodecenoyl-CoA [cytosol] | several | - | CPT1C | -
Production of Dodecenoylcarnitine (reversible) (No3) | 0.00574384 prot_Q92523 [extracellular] + pmet_C121CPT1_REV [cytosol] => L-carnitine [cytosol] + (2E)-dodecenoyl-CoA [cytosol] | several | - | CPT1B | -
Production of 3-Ohdodecanoylcarnitinec (reversible) (No1) | 0.00574384 prot_P50416 [extracellular] + pmet_C12OHc_REV [cytosol] => L-carnitine [cytosol] + (S)-3-hydroxydodecanoyl-CoA [cytosol] | several | - | CPT1A | -
Production of 3-Ohdodecanoylcarnitinec (reversible) (No2) | 0.00574384 prot_Q8TCG5 [extracellular] + pmet_C12OHc_REV [cytosol] => L-carnitine [cytosol] + (S)-3-hydroxydodecanoyl-CoA [cytosol] | several | - | CPT1C | -
Production of 3-Ohdodecanoylcarnitinec (reversible) (No3) | 0.00574384 prot_Q92523 [extracellular] + pmet_C12OHc_REV [cytosol] => L-carnitine [cytosol] + (S)-3-hydroxydodecanoyl-CoA [cytosol] | several | - | CPT1B | -
Production of Myristoylcarnitine (reversible) (No1) | 0.00574384 prot_P50416 [extracellular] + pmet_C140CPT1_REV [cytosol] => L-carnitine [cytosol] + myristoyl-CoA [cytosol] | several | - | CPT1A | -
Production of Myristoylcarnitine (reversible) (No2) | 0.00574384 prot_Q8TCG5 [extracellular] + pmet_C140CPT1_REV [cytosol] => L-carnitine [cytosol] + myristoyl-CoA [cytosol] | several | - | CPT1C | -
Production of Myristoylcarnitine (reversible) (No3) | 0.00574384 prot_Q92523 [extracellular] + pmet_C140CPT1_REV [cytosol] => L-carnitine [cytosol] + myristoyl-CoA [cytosol] | several | - | CPT1B | -
Production of Tetradecenoylcarnitine (reversible) (No1) | 0.00574384 prot_P50416 [extracellular] + pmet_C141CPT1_REV [cytosol] => L-carnitine [cytosol] + Tetradecenoyl Coenzyme A [cytosol] | several | - | CPT1A | -
Production of Tetradecenoylcarnitine (reversible) (No2) | 0.00574384 prot_Q8TCG5 [extracellular] + pmet_C141CPT1_REV [cytosol] => L-carnitine [cytosol] + Tetradecenoyl Coenzyme A [cytosol] | several | - | CPT1C | -
Production of Tetradecenoylcarnitine (reversible) (No3) | 0.00574384 prot_Q92523 [extracellular] + pmet_C141CPT1_REV [cytosol] => L-carnitine [cytosol] + Tetradecenoyl Coenzyme A [cytosol] | several | - | CPT1B | -
Production of 3-Hydroxytetradecenoyl Carnitine (reversible) (No1) | 0.00574384 prot_P50416 [extracellular] + pmet_C141OHc_REV [cytosol] => L-carnitine [cytosol] + 3-Hydroxy Tetradecenoyl-7 Coenzyme A [cytosol] | several | - | CPT1A | -
Production of 3-Hydroxytetradecenoyl Carnitine (reversible) (No2) | 0.00574384 prot_Q8TCG5 [extracellular] + pmet_C141OHc_REV [cytosol] => L-carnitine [cytosol] + 3-Hydroxy Tetradecenoyl-7 Coenzyme A [cytosol] | several | - | CPT1C | -
Production of 3-Hydroxytetradecenoyl Carnitine (reversible) (No3) | 0.00574384 prot_Q92523 [extracellular] + pmet_C141OHc_REV [cytosol] => L-carnitine [cytosol] + 3-Hydroxy Tetradecenoyl-7 Coenzyme A [cytosol] | several | - | CPT1B | -
Production of Tetradecadienoylcarnitine (reversible) (No1) | 0.00574384 prot_P50416 [extracellular] + pmet_C142CPT1_REV [cytosol] => L-carnitine [cytosol] + Tetradecadienoyl Coenzyme A [cytosol] | several | - | CPT1A | -
Production of Tetradecadienoylcarnitine (reversible) (No2) | 0.00574384 prot_Q8TCG5 [extracellular] + pmet_C142CPT1_REV [cytosol] => L-carnitine [cytosol] + Tetradecadienoyl Coenzyme A [cytosol] | several | - | CPT1C | -
Production of Tetradecadienoylcarnitine (reversible) (No3) | 0.00574384 prot_Q92523 [extracellular] + pmet_C142CPT1_REV [cytosol] => L-carnitine [cytosol] + Tetradecadienoyl Coenzyme A [cytosol] | several | - | CPT1B | -
Production of 3-Hydroxytetradeca Dienoyl Carnitine (reversible) (No1) | 0.00574384 prot_P50416 [extracellular] + pmet_C142OHc_REV [cytosol] => L-carnitine [cytosol] + 3-Hydroxy Trans5,8Tetradecadienoyl Coenzyme A [cytosol] | several | - | CPT1A | -
Production of 3-Hydroxytetradeca Dienoyl Carnitine (reversible) (No2) | 0.00574384 prot_Q8TCG5 [extracellular] + pmet_C142OHc_REV [cytosol] => L-carnitine [cytosol] + 3-Hydroxy Trans5,8Tetradecadienoyl Coenzyme A [cytosol] | several | - | CPT1C | -
Production of 3-Hydroxytetradeca Dienoyl Carnitine (reversible) (No3) | 0.00574384 prot_Q92523 [extracellular] + pmet_C142OHc_REV [cytosol] => L-carnitine [cytosol] + 3-Hydroxy Trans5,8Tetradecadienoyl Coenzyme A [cytosol] | several | - | CPT1B | -
Production of 3-Hydroxytetradecanoylcarnitine (reversible) (No1) | 0.00574384 prot_P50416 [extracellular] + pmet_C14OHc_REV [cytosol] => L-carnitine [cytosol] + (S)-3-hydroxytetradecanoyl-CoA [cytosol] | several | - | CPT1A | -
Production of 3-Hydroxytetradecanoylcarnitine (reversible) (No2) | 0.00574384 prot_Q8TCG5 [extracellular] + pmet_C14OHc_REV [cytosol] => L-carnitine [cytosol] + (S)-3-hydroxytetradecanoyl-CoA [cytosol] | several | - | CPT1C | -
Production of 3-Hydroxytetradecanoylcarnitine (reversible) (No3) | 0.00574384 prot_Q92523 [extracellular] + pmet_C14OHc_REV [cytosol] => L-carnitine [cytosol] + (S)-3-hydroxytetradecanoyl-CoA [cytosol] | several | - | CPT1B | -
Production of 3-Hydroxyhexadecenoylcarnitine (reversible) (No1) | 0.00574384 prot_P50416 [extracellular] + pmet_C161OHc_REV [cytosol] => L-carnitine [cytosol] + 3-Hydroxyhexadecenoyl Coenzyme A [cytosol] | several | - | CPT1A | -
Production of 3-Hydroxyhexadecenoylcarnitine (reversible) (No2) | 0.00574384 prot_Q8TCG5 [extracellular] + pmet_C161OHc_REV [cytosol] => L-carnitine [cytosol] + 3-Hydroxyhexadecenoyl Coenzyme A [cytosol] | several | - | CPT1C | -
Production of 3-Hydroxyhexadecenoylcarnitine (reversible) (No3) | 0.00574384 prot_Q92523 [extracellular] + pmet_C161OHc_REV [cytosol] => L-carnitine [cytosol] + 3-Hydroxyhexadecenoyl Coenzyme A [cytosol] | several | - | CPT1B | -
Production of 3-Hydroxy Hexadecadienoyl Carnitine (reversible) (No1) | 0.00574384 prot_P50416 [extracellular] + pmet_C162OHc_REV [cytosol] => L-carnitine [cytosol] + 3-Hydroxy Trans7,10-Hexadecadienoyl Coenzyme A [cytosol] | several | - | CPT1A | -
Production of 3-Hydroxy Hexadecadienoyl Carnitine (reversible) (No2) | 0.00574384 prot_Q8TCG5 [extracellular] + pmet_C162OHc_REV [cytosol] => L-carnitine [cytosol] + 3-Hydroxy Trans7,10-Hexadecadienoyl Coenzyme A [cytosol] | several | - | CPT1C | -
Production of 3-Hydroxy Hexadecadienoyl Carnitine (reversible) (No3) | 0.00574384 prot_Q92523 [extracellular] + pmet_C162OHc_REV [cytosol] => L-carnitine [cytosol] + 3-Hydroxy Trans7,10-Hexadecadienoyl Coenzyme A [cytosol] | several | - | CPT1B | -
Production of Hexadecanedioylcarnitine (reversible) (No1) | 0.00574384 prot_P50416 [extracellular] + pmet_C16DCc_REV [cytosol] => L-carnitine [cytosol] + Hexadecanedioyl Coenzyme A [cytosol] | several | - | CPT1A | -
Production of Hexadecanedioylcarnitine (reversible) (No2) | 0.00574384 prot_Q8TCG5 [extracellular] + pmet_C16DCc_REV [cytosol] => L-carnitine [cytosol] + Hexadecanedioyl Coenzyme A [cytosol] | several | - | CPT1C | -
Production of Hexadecanedioylcarnitine (reversible) (No3) | 0.00574384 prot_Q92523 [extracellular] + pmet_C16DCc_REV [cytosol] => L-carnitine [cytosol] + Hexadecanedioyl Coenzyme A [cytosol] | several | - | CPT1B | -
Production of 3-Hydroxyhexadecanoylcarnitinec (reversible) (No1) | 0.00574384 prot_P50416 [extracellular] + pmet_C16OHc_REV [cytosol] => L-carnitine [cytosol] + 3-Hydroxyhexadecanoyl Coenzyme A [cytosol] | several | - | CPT1A | -
Production of 3-Hydroxyhexadecanoylcarnitinec (reversible) (No2) | 0.00574384 prot_Q8TCG5 [extracellular] + pmet_C16OHc_REV [cytosol] => L-carnitine [cytosol] + 3-Hydroxyhexadecanoyl Coenzyme A [cytosol] | several | - | CPT1C | -
Production of 3-Hydroxyhexadecanoylcarnitinec (reversible) (No3) | 0.00574384 prot_Q92523 [extracellular] + pmet_C16OHc_REV [cytosol] => L-carnitine [cytosol] + 3-Hydroxyhexadecanoyl Coenzyme A [cytosol] | several | - | CPT1B | -
Production of 3-Hydroxyoctadecenoylcarnitinec (reversible) (No1) | 0.00574384 prot_P50416 [extracellular] + pmet_C181OHc_REV [cytosol] => L-carnitine [cytosol] + 3-Hydroxyoctadecenoyl Coenzyme A [cytosol] | several | - | CPT1A | -
Production of 3-Hydroxyoctadecenoylcarnitinec (reversible) (No2) | 0.00574384 prot_Q8TCG5 [extracellular] + pmet_C181OHc_REV [cytosol] => L-carnitine [cytosol] + 3-Hydroxyoctadecenoyl Coenzyme A [cytosol] | several | - | CPT1C | -
Production of 3-Hydroxyoctadecenoylcarnitinec (reversible) (No3) | 0.00574384 prot_Q92523 [extracellular] + pmet_C181OHc_REV [cytosol] => L-carnitine [cytosol] + 3-Hydroxyoctadecenoyl Coenzyme A [cytosol] | several | - | CPT1B | -
Production of 3-Hydroxyoctadecadienoylcarnitine (reversible) (No1) | 0.00574384 prot_P50416 [extracellular] + pmet_C182OHc_REV [cytosol] => L-carnitine [cytosol] + 3-Hydroxyoctadecadienoyl Coenzyme A [cytosol] | several | - | CPT1A | -
Production of 3-Hydroxyoctadecadienoylcarnitine (reversible) (No2) | 0.00574384 prot_Q8TCG5 [extracellular] + pmet_C182OHc_REV [cytosol] => L-carnitine [cytosol] + 3-Hydroxyoctadecadienoyl Coenzyme A [cytosol] | several | - | CPT1C | -
Production of 3-Hydroxyoctadecadienoylcarnitine (reversible) (No3) | 0.00574384 prot_Q92523 [extracellular] + pmet_C182OHc_REV [cytosol] => L-carnitine [cytosol] + 3-Hydroxyoctadecadienoyl Coenzyme A [cytosol] | several | - | CPT1B | -
Production of 3-Hydroxyoctadecanoylcarnitine (reversible) (No1) | 0.00574384 prot_P50416 [extracellular] + pmet_C18OHc_REV [cytosol] => L-carnitine [cytosol] + (S)-3-Hydroxyoctadecanoyl Coenzyme A [cytosol] | several | - | CPT1A | -
Production of 3-Hydroxyoctadecanoylcarnitine (reversible) (No2) | 0.00574384 prot_Q8TCG5 [extracellular] + pmet_C18OHc_REV [cytosol] => L-carnitine [cytosol] + (S)-3-Hydroxyoctadecanoyl Coenzyme A [cytosol] | several | - | CPT1C | -
Production of 3-Hydroxyoctadecanoylcarnitine (reversible) (No3) | 0.00574384 prot_Q92523 [extracellular] + pmet_C18OHc_REV [cytosol] => L-carnitine [cytosol] + (S)-3-Hydroxyoctadecanoyl Coenzyme A [cytosol] | several | - | CPT1B | -
Production of 3-Hydroxybytyryl Carnitinec (reversible) (No1) | 0.00574384 prot_P50416 [extracellular] + pmet_C4OHc_REV [cytosol] => L-carnitine [cytosol] + (R)-3-hydroxybutanoyl-CoA [cytosol] | several | - | CPT1A | -
Production of 3-Hydroxybytyryl Carnitinec (reversible) (No2) | 0.00574384 prot_Q8TCG5 [extracellular] + pmet_C4OHc_REV [cytosol] => L-carnitine [cytosol] + (R)-3-hydroxybutanoyl-CoA [cytosol] | several | - | CPT1C | -
Production of 3-Hydroxybytyryl Carnitinec (reversible) (No3) | 0.00574384 prot_Q92523 [extracellular] + pmet_C4OHc_REV [cytosol] => L-carnitine [cytosol] + (R)-3-hydroxybutanoyl-CoA [cytosol] | several | - | CPT1B | -
Production of Isovalerylcarnitine (reversible) (No1) | 0.00574384 prot_P50416 [extracellular] + pmet_C50CPT1_REV [cytosol] => L-carnitine [cytosol] + isovaleryl-CoA [cytosol] | several | - | CPT1A | -
Production of Isovalerylcarnitine (reversible) (No2) | 0.00574384 prot_Q8TCG5 [extracellular] + pmet_C50CPT1_REV [cytosol] => L-carnitine [cytosol] + isovaleryl-CoA [cytosol] | several | - | CPT1C | -
Production of Isovalerylcarnitine (reversible) (No3) | 0.00574384 prot_Q92523 [extracellular] + pmet_C50CPT1_REV [cytosol] => L-carnitine [cytosol] + isovaleryl-CoA [cytosol] | several | - | CPT1B | -
Production of Tiglylcarnitine (reversible) (No1) | 0.00574384 prot_P50416 [extracellular] + pmet_C51CPT1_REV [cytosol] => L-carnitine [cytosol] + tiglyl-CoA [cytosol] | several | - | CPT1A | -
Production of Tiglylcarnitine (reversible) (No2) | 0.00574384 prot_Q8TCG5 [extracellular] + pmet_C51CPT1_REV [cytosol] => L-carnitine [cytosol] + tiglyl-CoA [cytosol] | several | - | CPT1C | -
Production of Tiglylcarnitine (reversible) (No3) | 0.00574384 prot_Q92523 [extracellular] + pmet_C51CPT1_REV [cytosol] => L-carnitine [cytosol] + tiglyl-CoA [cytosol] | several | - | CPT1B | -
Production of Hexanoylcarnitine (reversible) (No1) | 0.00574384 prot_P50416 [extracellular] + pmet_C60CPT1_REV [cytosol] => hexanoyl-CoA [cytosol] + L-carnitine [cytosol] | several | - | CPT1A | -
Production of Hexanoylcarnitine (reversible) (No2) | 0.00574384 prot_Q8TCG5 [extracellular] + pmet_C60CPT1_REV [cytosol] => hexanoyl-CoA [cytosol] + L-carnitine [cytosol] | several | - | CPT1C | -
Production of Hexanoylcarnitine (reversible) (No3) | 0.00574384 prot_Q92523 [extracellular] + pmet_C60CPT1_REV [cytosol] => hexanoyl-CoA [cytosol] + L-carnitine [cytosol] | several | - | CPT1B | -
Production of Adipoylcarnitine (reversible) (No1) | 0.00574384 prot_P50416 [extracellular] + pmet_C6DCc_REV [cytosol] => L-carnitine [cytosol] + Adipoyl Coenzyme A [cytosol] | several | - | CPT1A | -
Production of Adipoylcarnitine (reversible) (No2) | 0.00574384 prot_Q8TCG5 [extracellular] + pmet_C6DCc_REV [cytosol] => L-carnitine [cytosol] + Adipoyl Coenzyme A [cytosol] | several | - | CPT1C | -
Production of Adipoylcarnitine (reversible) (No3) | 0.00574384 prot_Q92523 [extracellular] + pmet_C6DCc_REV [cytosol] => L-carnitine [cytosol] + Adipoyl Coenzyme A [cytosol] | several | - | CPT1B | -
Production of Octanoylcarnitine (reversible) (No1) | 0.00574384 prot_P50416 [extracellular] + pmet_C80CPT1_REV [cytosol] => L-carnitine [cytosol] + octanoyl-CoA [cytosol] | several | - | CPT1A | -
Production of Octanoylcarnitine (reversible) (No2) | 0.00574384 prot_Q8TCG5 [extracellular] + pmet_C80CPT1_REV [cytosol] => L-carnitine [cytosol] + octanoyl-CoA [cytosol] | several | - | CPT1C | -
Production of Octanoylcarnitine (reversible) (No3) | 0.00574384 prot_Q92523 [extracellular] + pmet_C80CPT1_REV [cytosol] => L-carnitine [cytosol] + octanoyl-CoA [cytosol] | several | - | CPT1B | -
Production of Ocetenoylcarnitine (reversible) (No1) | 0.00574384 prot_P50416 [extracellular] + pmet_C81CPT1_REV [cytosol] => L-carnitine [cytosol] + Octenoyl Coenzyme A [cytosol] | several | - | CPT1A | -
Production of Ocetenoylcarnitine (reversible) (No2) | 0.00574384 prot_Q8TCG5 [extracellular] + pmet_C81CPT1_REV [cytosol] => L-carnitine [cytosol] + Octenoyl Coenzyme A [cytosol] | several | - | CPT1C | -
Production of Ocetenoylcarnitine (reversible) (No3) | 0.00574384 prot_Q92523 [extracellular] + pmet_C81CPT1_REV [cytosol] => L-carnitine [cytosol] + Octenoyl Coenzyme A [cytosol] | several | - | CPT1B | -
Production of Suberylcarnitine (reversible) (No1) | 0.00574384 prot_P50416 [extracellular] + pmet_C8DCc_REV [cytosol] => L-carnitine [cytosol] + Suberyl Coenzyme A [cytosol] | several | - | CPT1A | -
Production of Suberylcarnitine (reversible) (No2) | 0.00574384 prot_Q8TCG5 [extracellular] + pmet_C8DCc_REV [cytosol] => L-carnitine [cytosol] + Suberyl Coenzyme A [cytosol] | several | - | CPT1C | -
Production of Suberylcarnitine (reversible) (No3) | 0.00574384 prot_Q92523 [extracellular] + pmet_C8DCc_REV [cytosol] => L-carnitine [cytosol] + Suberyl Coenzyme A [cytosol] | several | - | CPT1B | -
Formation of Dodecanedioyl Carnitine (reversible) (No1) | 0.00574384 prot_P50416 [extracellular] + pmet_FAOXC12DCc_REV [cytosol] => L-carnitine [cytosol] + Dodecanedioyl Coenzyme A [cytosol] | several | - | CPT1A | -
Formation of Dodecanedioyl Carnitine (reversible) (No2) | 0.00574384 prot_Q8TCG5 [extracellular] + pmet_FAOXC12DCc_REV [cytosol] => L-carnitine [cytosol] + Dodecanedioyl Coenzyme A [cytosol] | several | - | CPT1C | -
Formation of Dodecanedioyl Carnitine (reversible) (No3) | 0.00574384 prot_Q92523 [extracellular] + pmet_FAOXC12DCc_REV [cytosol] => L-carnitine [cytosol] + Dodecanedioyl Coenzyme A [cytosol] | several | - | CPT1B | -
Malonylcoa->Malonylcarnitine (reversible) (No1) | 0.00574384 prot_P50416 [extracellular] + pmet_FAOXC3DC_REV [cytosol] => L-carnitine [cytosol] + malonyl-CoA [cytosol] | several | - | CPT1A | -
Malonylcoa->Malonylcarnitine (reversible) (No2) | 0.00574384 prot_Q8TCG5 [extracellular] + pmet_FAOXC3DC_REV [cytosol] => L-carnitine [cytosol] + malonyl-CoA [cytosol] | several | - | CPT1C | -
Malonylcoa->Malonylcarnitine (reversible) (No3) | 0.00574384 prot_Q92523 [extracellular] + pmet_FAOXC3DC_REV [cytosol] => L-carnitine [cytosol] + malonyl-CoA [cytosol] | several | - | CPT1B | -
Succ->C4Dcc (reversible) (No1) | 0.00574384 prot_P50416 [extracellular] + pmet_FAOXC4C4DCc_REV [cytosol] => L-carnitine [cytosol] + succinyl-CoA [cytosol] | several | - | CPT1A | -
Succ->C4Dcc (reversible) (No2) | 0.00574384 prot_Q8TCG5 [extracellular] + pmet_FAOXC4C4DCc_REV [cytosol] => L-carnitine [cytosol] + succinyl-CoA [cytosol] | several | - | CPT1C | -
Succ->C4Dcc (reversible) (No3) | 0.00574384 prot_Q92523 [extracellular] + pmet_FAOXC4C4DCc_REV [cytosol] => L-carnitine [cytosol] + succinyl-CoA [cytosol] | several | - | CPT1B | -
Production of Glutaryl Carnitine (reversible) (No1) | 0.00574384 prot_P50416 [extracellular] + pmet_FAOXC5C5DCc_REV [cytosol] => H+ [cytosol] + L-carnitine [cytosol] + glutaryl-CoA [cytosol] | several | - | CPT1A | -
Production of Glutaryl Carnitine (reversible) (No2) | 0.00574384 prot_Q8TCG5 [extracellular] + pmet_FAOXC5C5DCc_REV [cytosol] => H+ [cytosol] + L-carnitine [cytosol] + glutaryl-CoA [cytosol] | several | - | CPT1C | -
Production of Glutaryl Carnitine (reversible) (No3) | 0.00574384 prot_Q92523 [extracellular] + pmet_FAOXC5C5DCc_REV [cytosol] => H+ [cytosol] + L-carnitine [cytosol] + glutaryl-CoA [cytosol] | several | - | CPT1B | -
(3-Hydroxyisovalerylcoa->3-Hydroxyisovalerylcarnitine) (reversible) (No1) | 0.00574384 prot_P50416 [extracellular] + pmet_FAOXC5OHc_REV [cytosol] => L-carnitine [cytosol] + 3-Hydroxyisovaleryl Coenzyme A [cytosol] | several | - | CPT1A | -
(3-Hydroxyisovalerylcoa->3-Hydroxyisovalerylcarnitine) (reversible) (No2) | 0.00574384 prot_Q8TCG5 [extracellular] + pmet_FAOXC5OHc_REV [cytosol] => L-carnitine [cytosol] + 3-Hydroxyisovaleryl Coenzyme A [cytosol] | several | - | CPT1C | -
(3-Hydroxyisovalerylcoa->3-Hydroxyisovalerylcarnitine) (reversible) (No3) | 0.00574384 prot_Q92523 [extracellular] + pmet_FAOXC5OHc_REV [cytosol] => L-carnitine [cytosol] + 3-Hydroxyisovaleryl Coenzyme A [cytosol] | several | - | CPT1B | -
Transport of 11-Octadecenoyl Carnitine into the Mitochondrial Matrix (reversible) (No1) | 0.00574384 prot_P50416 [extracellular] + pmet_OCD11COACPT1_REV [cytosol] => L-carnitine [cytosol] + 11-Octadecenoyl Coenzyme A [cytosol] | several | - | CPT1A | -
Transport of 11-Octadecenoyl Carnitine into the Mitochondrial Matrix (reversible) (No2) | 0.00574384 prot_Q8TCG5 [extracellular] + pmet_OCD11COACPT1_REV [cytosol] => L-carnitine [cytosol] + 11-Octadecenoyl Coenzyme A [cytosol] | several | - | CPT1C | -
Transport of 11-Octadecenoyl Carnitine into the Mitochondrial Matrix (reversible) (No3) | 0.00574384 prot_Q92523 [extracellular] + pmet_OCD11COACPT1_REV [cytosol] => L-carnitine [cytosol] + 11-Octadecenoyl Coenzyme A [cytosol] | several | - | CPT1B | -
Transport of Octadecenoyl Coenzyme A into Mitochondrial Matrix (reversible) (No1) | 0.00574384 prot_P50416 [extracellular] + pmet_OCTDECCPT1_REV [cytosol] => L-carnitine [cytosol] + Octadecenoyl Coenzyme A [cytosol] | several | - | CPT1A | -
Transport of Octadecenoyl Coenzyme A into Mitochondrial Matrix (reversible) (No2) | 0.00574384 prot_Q8TCG5 [extracellular] + pmet_OCTDECCPT1_REV [cytosol] => L-carnitine [cytosol] + Octadecenoyl Coenzyme A [cytosol] | several | - | CPT1C | -
Transport of Octadecenoyl Coenzyme A into Mitochondrial Matrix (reversible) (No3) | 0.00574384 prot_Q92523 [extracellular] + pmet_OCTDECCPT1_REV [cytosol] => L-carnitine [cytosol] + Octadecenoyl Coenzyme A [cytosol] | several | - | CPT1B | -
Hydrolysis of Alanylalanine (reversible) (No1) | 4.48029e-06 prot_Q96KP4 [extracellular] + pmet_ALAALACNc_REV [cytosol] => H2O [cytosol] + D-Alanyl-D-Alanine [cytosol] | several | - | CNDP2 | -
Hydrolysis of Alanylalanine (reversible) (No2) | 2.01288e-06 prot_Q96KN2 [extracellular] + pmet_ALAALACNc_REV [cytosol] => H2O [cytosol] + D-Alanyl-D-Alanine [cytosol] | several | - | CNDP1 | -
Hydrolysis of Glycylycine for Uptake (reversible) (No1) | 4.48029e-06 prot_Q96KP4 [extracellular] + pmet_GLYGLYCNc_REV [cytosol] => H2O [cytosol] + Glycyl-Glycine [cytosol] | several | - | CNDP2 | -
Hydrolysis of Glycylycine for Uptake (reversible) (No2) | 2.01288e-06 prot_Q96KN2 [extracellular] + pmet_GLYGLYCNc_REV [cytosol] => H2O [cytosol] + Glycyl-Glycine [cytosol] | several | - | CNDP1 | -
Hydrolysis of Glycylleucine (reversible) (No1) | 1.98413e-07 prot_P16444 [extracellular] + pmet_GLYLEUHYDROc_REV [cytosol] => H2O [cytosol] + Glycylleucine [cytosol] | several | - | DPEP1 | -
Hydrolysis of Glycylleucine (reversible) (No2) | 4.48029e-06 prot_Q96KP4 [extracellular] + pmet_GLYLEUHYDROc_REV [cytosol] => H2O [cytosol] + Glycylleucine [cytosol] | several | - | CNDP2 | -
Formation of Vanilpyruvic Acid from Vanilalanine (reversible) (No1) | 2.47192e-06 prot_Q8TD30 [extracellular] + pmet_VANILPYRc_REV [cytosol] => 3-O-methyldopa [cytosol] + AKG [cytosol] | several | - | GPT2 | -
Formation of Vanilpyruvic Acid from Vanilalanine (reversible) (No2) | 2.47192e-06 prot_P24298 [extracellular] + pmet_VANILPYRc_REV [cytosol] => 3-O-methyldopa [cytosol] + AKG [cytosol] | several | - | GPT | -
Formation of 2-Hydroxy-3-Methyl-Valerate (reversible) (No1) | 4.62963e-06 prot_P07195 [extracellular] + pmet_2H3MVc_REV [cytosol] => 2-oxo-3-methylvalerate [cytosol] + H+ [cytosol] + NADH [cytosol] | several | - | LDHB | -
Formation of 2-Hydroxy-3-Methyl-Valerate (reversible) (No2) | 4.62963e-06 prot_P00338 [extracellular] + pmet_2H3MVc_REV [cytosol] => 2-oxo-3-methylvalerate [cytosol] + H+ [cytosol] + NADH [cytosol] | several | - | LDHA | -
Formation of 2-Hydroxy-3-Methyl-Valerate (reversible) (No3) | 4.62963e-06 prot_Q8IX04 [extracellular] + pmet_2H3MVc_REV [cytosol] => 2-oxo-3-methylvalerate [cytosol] + H+ [cytosol] + NADH [cytosol] | several | - | UEVLD | -
Formation of 2-Hydroxy-3-Methyl-Valerate (reversible) (No4) | 4.62963e-06 prot_P07864 [extracellular] + pmet_2H3MVc_REV [cytosol] => 2-oxo-3-methylvalerate [cytosol] + H+ [cytosol] + NADH [cytosol] | several | - | LDHC | -
Formation of 2-Hydroxy-3-Methyl-Valerate (reversible) (No5) | 4.62963e-06 prot_Q6ZMR3 [extracellular] + pmet_2H3MVc_REV [cytosol] => 2-oxo-3-methylvalerate [cytosol] + H+ [cytosol] + NADH [cytosol] | several | - | LDHAL6A | -
Formation of 2-Hydroxy-3-Methyl-Valerate (reversible) (No6) | 4.62963e-06 prot_Q9BYZ2 [extracellular] + pmet_2H3MVc_REV [cytosol] => 2-oxo-3-methylvalerate [cytosol] + H+ [cytosol] + NADH [cytosol] | several | - | LDHAL6B | -
Formation of 2-Hydroxy-Isovalerate (reversible) (No1) | 4.62963e-06 prot_P07195 [extracellular] + pmet_2HIVc_REV [cytosol] => 3-methyl-2-oxobutyrate [cytosol] + H+ [cytosol] + NADH [cytosol] | several | - | LDHB | -
Formation of 2-Hydroxy-Isovalerate (reversible) (No2) | 4.62963e-06 prot_P00338 [extracellular] + pmet_2HIVc_REV [cytosol] => 3-methyl-2-oxobutyrate [cytosol] + H+ [cytosol] + NADH [cytosol] | several | - | LDHA | -
Formation of 2-Hydroxy-Isovalerate (reversible) (No3) | 4.62963e-06 prot_Q8IX04 [extracellular] + pmet_2HIVc_REV [cytosol] => 3-methyl-2-oxobutyrate [cytosol] + H+ [cytosol] + NADH [cytosol] | several | - | UEVLD | -
Formation of 2-Hydroxy-Isovalerate (reversible) (No4) | 4.62963e-06 prot_P07864 [extracellular] + pmet_2HIVc_REV [cytosol] => 3-methyl-2-oxobutyrate [cytosol] + H+ [cytosol] + NADH [cytosol] | several | - | LDHC | -
Formation of 2-Hydroxy-Isovalerate (reversible) (No5) | 4.62963e-06 prot_Q6ZMR3 [extracellular] + pmet_2HIVc_REV [cytosol] => 3-methyl-2-oxobutyrate [cytosol] + H+ [cytosol] + NADH [cytosol] | several | - | LDHAL6A | -
Formation of 2-Hydroxy-Isovalerate (reversible) (No6) | 4.62963e-06 prot_Q9BYZ2 [extracellular] + pmet_2HIVc_REV [cytosol] => 3-methyl-2-oxobutyrate [cytosol] + H+ [cytosol] + NADH [cytosol] | several | - | LDHAL6B | -

Subsystem: Transport